EMBL GEMs Arcobacter cryaerophilus L406: Nucleotide Metabolism
Organism: Arcobacter cryaerophilus L406
3 reactions and 3 genes.
The model file names no subsystems; reactions are grouped by the subsystem or pathway that their identifiers have in BiGG, VMH, KEGG or MetaCyc, so a group may be only a fragment of its pathway.

- AMP + Inorganic triphosphate <-> ADP + Diphosphate in the cytosol. Adenylate kinase (Inorganic triphosphate) (EC 2.7.4.3), encoded by WP_066218638.1.
- CMP + H+ + H2O -> Ammonium + UMP in the cytosol. CMP deaminase (EC 3.5.4.12), encoded by WP_066164167.1.
- ATP + Ammonium + UTP -> ADP + CTP + 2 H+ + Phosphate in the cytosol. CTP synthase  NH3 (EC 6.3.4.2), encoded by WP_066167552.1.